One subsystem of Lactobacillus rhamnosus strain 769_LRHA (Tjmoutinho/Lactobacillus), a genome-scale metabolic model of Lacticaseibacillus rhamnosus: 14 reactions and 3 genes.
The model file names no subsystems; reactions are grouped by the subsystem or pathway that their identifiers have in BiGG, VMH, KEGG or MetaCyc, so a group may be only a fragment of its pathway.

reaction | equation | compartment | EC | gene rule | PMID
L-Glutamate:tRNA(Glu) ligase (AMP-forming) | ATP + L-Glutamate + tRNA-Glu => PPi + AMP + H+ + L-Glutamyl-tRNA-Glu | cytosol | 6.1.1.17, 6.1.1.24 | 47715__SBML_DOToSBML_DOT__peg_._2518 | -
Coproporphyrinogen:oxygen oxidoreductase(decarboxylating) | O2 + 2 H+ + CoproporphyrinogenIII <=> 2 H2O + 2 CO2 + ProtoporphyrinogenIX | cytosol | 1.3.3.3 | 47715__SBML_DOToSBML_DOT__peg_._405 | -
protoheme ferro-lyase (protoporphyrin-forming) | Protoporphyrin + Fe2+ <=> Heme + 2 H+ | cytosol | 4.99.1.1 | 47715__SBML_DOToSBML_DOT__peg_._1627 | -
ATP:cobinamide Cobeta-adenosyltransferase | ATP + H+ + Cobinamide => Triphosphate + Adenosyl cobinamide | cytosol | 2.5.1.17 | - | -
Adenosyl cobinamide kinase | ATP + Adenosyl cobinamide => ADP + H+ + Adenosyl cobinamide phosphate | cytosol | 2.7.1.156 | - | -
Adenosyl cobinamide phosphate guanyltransferase | GTP + Adenosyl cobinamide phosphate => PPi + H+ + Adenosylcobinamide-GDP | cytosol | 2.7.7.62 | - | -
Adenosylcobalamin 5'-phosphate synthase | alpha-Ribazole + Adenosylcobinamide-GDP => H+ + GMP + Calomide | cytosol | 2.7.8.26 | - | -
Uroporphyrinogen-III carboxy-lyase | 4 CO2 + CoproporphyrinogenIII => 4 H+ + UroporphyrinogenIII | cytosol | 4.1.1.37 | - | -
S-Adenosyl-L-methionine:uroporphyrin-III C-methyltransferase | 2 S-Adenosyl-L-methionine + UroporphyrinogenIII => 2 S-Adenosyl-homocysteine + H+ + Precorrin 2 | cytosol | 2.1.1.107 | - | -
S-Adenosyl-L-methionine:uroporphyrin-III C-methyltransferase | NAD + Precorrin 2 => NADH + 2 H+ + Sirohydrochlorin | cytosol | 1.3.1.76 | - | -
S-Adenosyl-L-methionine:uroporphyrin-III C-methyltransferase | Sirohydrochlorin + Fe2+ => 2 H+ + Siroheme | cytosol | 4.99.1.4 | - | -
Protoporphyrinogen-IX:oxygen oxidoreductase | 6 H2O + 2 Protoporphyrin => 3 O2 + 2 ProtoporphyrinogenIX | cytosol | 1.3.3.4 | - | -
Nicotinate-nucleotide:dimethylbenzimidazole phospho-D-ribosyltransferase | Nicotinate ribonucleotide + Dimethylbenzimidazole => H+ + Niacin + alpha-Ribazole 5'-phosphate | cytosol | 2.4.2.21 | - | -
alpha-ribazole 5-phosphate phosphatase | H2O + alpha-Ribazole 5'-phosphate => Phosphate + alpha-Ribazole | cytosol | 3.1.3.73 | - | -

Subsystem: Porphyrin and chlorophyll metabolism